Nucleotides in Homo sapiens
Subsystem of Recon3D_copy (cdanielmachado/fluxbound), a genome-scale metabolic model of Homo sapiens. It holds 85 reactions and 36 genes.
The model file names no subsystems; reactions are grouped by the subsystem or pathway that their identifiers have in BiGG, VMH, KEGG or MetaCyc, so a group may be only a fragment of its pathway.

1. Adentylate kinase  GTP, EC 2.7.4.10, 2.7.4.4
   AMP + GTP <-> ADP + GDP  (mitochondria)
   Genes: AK3

2. Adenylate kinase (d form)
   DAMP + DATP <-> 2 DADP  (cytosol)
   Genes: AK5 or AK5

3. Cytidylate kinase (CMP,dATP)
   CMP + DATP <-> CDP + DADP  (cytosol)
   Genes: CMPK1

4. Cytidylate kinase (CMP)(GTP)
   CMP + GTP <-> CDP + GDP  (cytosol)
   Genes: AK5 or AK5

5. Adenylate kinase
   CMP + CTP <-> 2 CDP  (cytosol)
   Genes: CMPK1

6. Cytidylate kinase (CMP,UTP)
   CMP + UTP <-> CDP + UDP  (cytosol)
   Genes: CMPK1

7. Cytidylate kinase (CMP,dGTP)
   CMP + DGTP <-> CDP + DGDP  (cytosol)
   Genes: CMPK1

8. Adenylate kinase
   CTP + DCMP <-> CDP + DCDP  (cytosol)
   Genes: CMPK1

9. Cytidylate kinase (CMP,dCTP)
   CMP + DCTP <-> CDP + DCDP  (cytosol)
   Genes: CMPK1

10. UMP kinase (CTP)
   CTP + UMP <-> CDP + UDP  (cytosol)
   Genes: CMPK1

11. Cytidylate kinase (dCMP,dCTP)
   DCMP + DCTP <-> 2 DCDP  (cytosol)
   Genes: CMPK1

12. Cytidylate kinase (dCMP,UTP)
   DCMP + UTP <-> DCDP + UDP  (cytosol)
   Genes: CMPK1

13. Cytidylate kinase (dCMP)(GTP)
   DCMP + GTP <-> DCDP + GDP  (cytosol)
   Genes: AK5 or AK5

14. Cytidylate kinase (dCMP,dGTP)
   DCMP + DGTP <-> DCDP + DGDP  (cytosol)
   Genes: CMPK1

15. Cytidylate kinase (dCMP,dATP)
   DATP + DCMP <-> DADP + DCDP  (cytosol)
   Genes: CMPK1

16. UMP kinase (dATP)
   DATP + UMP <-> DADP + UDP  (cytosol)
   Genes: CMPK1

17. Nucleoside-diphosphatase (dCDP), EC 3.6.1.6, 3.6.1.12
   DCDP + H2O -> DCMP + H+ + Phosphate  (cytosol)
   Genes: DCTPP1

18. UMP kinase (dCTP)
   DCTP + UMP <-> DCDP + UDP  (cytosol)
   Genes: CMPK1

19. UMP kinase (dGTP)
   DGTP + UMP <-> DGDP + UDP  (cytosol)
   Genes: CMPK1

20. ADPmannose diphosphatase, EC 3.6.1.21
   Adenosine-5'-Diphosphate-D-Mannose + H2O -> AMP + 2 H+ + D-Mannose 1-phosphate  (cytosol)
   Genes: NUDT5

21. Adenosine monophosphate deaminase, EC 3.5.4.17, 3.5.4.6
   AMP + H2O + H+ -> IMP + Ammonium  (cytosol)
   Genes: AMPD2 or AMPD1 or AMPD2 or AMPD3 or AMPD2

22. Cytidine deaminase, nuclear, EC 3.5.4.5
   Cytidine + H2O + H+ -> Ammonium + Uridine  (nucleus)
   Genes: AICDA

23. Cytidylate kinase (CMP),mitochondrial, EC 2.7.4.25, 2.7.4.14
   ATP + CMP <-> ADP + CDP  (mitochondria)
   Genes: CMPK2

24. ATP:CDP phosphotransferase, mitochondria, EC 2.7.4.6
   ATP + CDP <-> ADP + CTP  (mitochondria)
   Genes: NME4 or NME6

25. Cytidylate kinase (CMP),nuclear
   CMP + GTP <-> CDP + GDP  (nucleus)
   Genes: CMPK1

26. Cytidylate kinase (CMP,CTP),nuclear
   CMP + CTP <-> 2 CDP  (nucleus)
   Genes: CMPK1

27. Cytidylate kinase (CMP,UTP),nuclear
   CMP + UTP <-> CDP + UDP  (nucleus)
   Genes: CMPK1

28. Cytidylate kinase (CMP,dATP),nuclear
   CMP + DATP <-> CDP + DADP  (nucleus)
   Genes: CMPK1

29. Cytidylate kinase (CMP,dGTP),nuclear
   CMP + DGTP <-> CDP + DGDP  (nucleus)
   Genes: CMPK1

30. Cytidylate kinase (dCMP,CTP),nuclear
   CTP + DCMP <-> CDP + DCDP  (nucleus)
   Genes: CMPK1

31. Cytidylate kinase (CMP,dCTP),nuclear
   CMP + DCTP <-> CDP + DCDP  (nucleus)
   Genes: CMPK1

32. UMP kinase (CTP),nuclear
   CTP + UMP <-> CDP + UDP  (nucleus)
   Genes: CMPK1

33. Cytidylate kinase (dCMP,dCTP),nuclear
   DCMP + DCTP <-> 2 DCDP  (nucleus)
   Genes: CMPK1

34. Cytidylate kinase (dCMP,dATP),nuclear
   DATP + DCMP <-> DADP + DCDP  (nucleus)
   Genes: CMPK1

35. UMP kinase (dATP),nuclear
   DATP + UMP <-> DADP + UDP  (nucleus)
   Genes: CMPK1

36. Cytidylate kinase (dCMP),nuclear, EC 2.7.4.13, 2.7.4.14, 2.7.4.25
   ATP + DCMP <-> ADP + DCDP  (nucleus)
   Genes: CMPK1

37. UMP kinase (dCTP),nuclear
   DCTP + UMP <-> DCDP + UDP  (nucleus)
   Genes: CMPK1

38. Cytidylate kinase (dCMP,dGTP),nuclear
   DCMP + DGTP <-> DCDP + DGDP  (nucleus)
   Genes: CMPK1

39. Cytidylate kinase (dCMP,CTP),nuclear
   DCMP + UTP <-> DCDP + UDP  (nucleus)
   Genes: CMPK1

40. Cytidylate kinase (dCMP,GTP),nuclear
   DCMP + GTP <-> DCDP + GDP  (nucleus)
   Genes: CMPK1

41. UMP kinase (dGTP),nuclear
   DGTP + UMP <-> DGDP + UDP  (nucleus)
   Genes: CMPK1

42. Deoxycytidine kinase, mitochondrial (ATP), EC 2.7.1.74, 2.7.1.145, 2.7.1.213
   ATP + Deoxycytidine <-> ADP + DCMP + H+  (mitochondria)

43. Deoxycytidine kinase, nuclear (ATP), EC 2.7.1.74, 2.7.1.145, 2.7.1.213
   ATP + Deoxycytidine <-> ADP + DCMP + H+  (nucleus)
   Genes: DCK

44. Deoxycytidine kinase, nuclear (UTP), EC 2.7.1.74
   Deoxycytidine + UTP <-> DCMP + H+ + UDP  (nucleus)
   Genes: DCK

45. Deoxycytidine deaminase, nuclear, EC 3.5.4.5
   Deoxycytidine + H2O + H+ -> Deoxyuridine + Ammonium  (nucleus)
   Genes: AICDA

46. Nucleoside-diphosphatase (UDP), Golgi apparatus, EC 3.6.1.6, 3.6.1.5, 3.1.3.2, 3.6.1.9
   H2O + UDP -> H+ + Phosphate + UMP  (golgi apparatus)
   Genes: ENTPD4

47. Nucleoside-diphosphatase (dUDP), EC 3.6.1.23
   DUDP + H2O -> DUMP + H+ + Phosphate  (cytosol)
   Genes: DTYMK

48. Nucleoside-diphosphatase (UTP), extracellular, EC 3.6.1.39, 3.6.1.5, 3.1.3.2, 3.6.1.15
   H2O + UTP -> H+ + Phosphate + UDP  (extracellular space)
   Genes: CANT1 or ENTPD1 or ENTPD8 or ENTPD3

49. ATP:dTDP phosphotransferase, mitochondria, EC 2.7.4.6
   ATP + DTDP -> ADP + DTTP  (mitochondria)
   Genes: NME4

50. ATP:dCDP phosphotransferase, mitochondria, EC 2.7.4.6
   ATP + DCDP -> ADP + DCTP  (mitochondria)
   Genes: NME4

51. 5'-nucleotidase (dUMP),mitochondrial, EC 3.1.3.5, 3.1.3.89
   DUMP + H2O -> Deoxyuridine + Phosphate  (mitochondria)
   Genes: NT5M

52. 5'-nucleotidase (CMP), extracellular, EC 3.1.3.5, 3.1.3.91
   CMP + H2O -> Cytidine + Phosphate  (extracellular space)
   Genes: NT5E or NT5C

53. 5'-nucleotidase (dTMP), mitochondrial, EC 3.1.3.35, 3.1.3.89, 3.1.3.5
   DTMP + H2O -> Phosphate + Thymidine  (mitochondria)
   Genes: NT5M

54. 5'-nucleotidase (AMP), extracellular, EC 3.1.3.5
   AMP + H2O -> Adenosine + Phosphate  (extracellular space)
   Genes: NT5E or NT5C

55. Adenosine deaminase, extracellular, EC 3.5.4.4
   Adenosine + H2O + H+ -> Inosine + Ammonium  (extracellular space)
   Genes: ADA

56. 3',5'-cyclic-nucleotide phosphodiesterase,Golgi, EC 3.1.4.53, 3.1.4.17
   CAMP + H2O -> AMP + H+  (golgi apparatus)
   Genes: PDE10A

57. 3',5'-cyclic-nucleotide phosphodiesterase, Golgi, EC 3.1.4.35, 3.1.4.17
   3',5'-Cyclic GMP + H2O -> GMP + H+  (golgi apparatus)
   Genes: PDE10A

58. Sulfate adenylyltransferase, EC 2.7.7.4
   ATP + H+ + Sulfate -> Adenosine 5'-phosphosulfate + Diphosphate  (cytosol)
   Genes: PAPSS2 or PAPSS1

59. UMP kinase (UTP)
   UMP + UTP <-> 2 UDP  (cytosol)
   Genes: CMPK1

60. UMP kinase (GTP)
   GTP + UMP <-> GDP + UDP  (cytosol)
   Genes: CMPK1

61. UMP kinase (GTP),nuclear
   GTP + UMP <-> GDP + UDP  (nucleus)
   Genes: CMPK1

62. UMP kinase  nuclear, EC 2.7.4.4, 2.7.4.22, 2.7.4.14
   ATP + UMP <-> ADP + UDP  (nucleus)
   Genes: CMPK1

63. ATP diphosphohydrolase, EC 3.6.1.5
   ATP + 2 H2O -> AMP + 2 H+ + 2 Phosphate  (extracellular space)
   Genes: ENTPD2 or ENTPD2 or ENTPD1 or ENTPD3 or ENTPD6 or ENTPD5

64. ATP diphosphohydrolase, EC 3.6.1.5, 3.1.3.2, 3.6.1.9, 3.6.1.53, 3.6.1.15
   ADP + H2O -> AMP + H+ + Phosphate  (extracellular space)
   Genes: ENTPD2 or ENTPD2 or ENTPD1 or ENTPD3 or ENTPD6 or ENTPD5 or ENTPD8

65. 3'-Phospho-5'-adenylyl sulfate 3'-phosphohydrolase, EC 3.1.3.7
   H2O + 3'-Phosphoadenylyl sulfate -> Adenosine 5'-phosphosulfate + Phosphate  (cytosol)
   Genes: BPNT1

66. Cytidine kinase (ATP), mitochondrial, EC 2.7.1.48, 2.7.1.213
   ATP + Cytidine -> ADP + CMP + H+  (mitochondria)

67. Deoxyadenosine deaminase, extracellular, EC 3.5.4.4
   Deoxyadenosine + H2O + H+ -> Deoxyinosine + Ammonium  (extracellular space)
   Genes: ADA

68. Deoxyguanosine kinase, EC 2.7.1.74, 2.7.1.145, 2.7.1.113
   ATP + Deoxyguanosine -> ADP + DGMP + H+  (mitochondria)
   Genes: DGUOK or DGUOK or DGUOK or DGUOK or DGUOK

69. Deoxyguanylate kinase (dGMP:dATP) (mitochondrial)
   DATP + DGMP <-> DADP + DGDP  (mitochondria)

70. Nucleoside-diphosphate kinase, mitochondria, EC 2.7.4.6
   ATP + DADP -> ADP + DATP  (mitochondria)
   Genes: NME4 or NME6

71. Nucleoside-diphosphate kinase (ATP:dGDP), mitochondrial, EC 2.7.4.6
   ATP + DGDP -> ADP + DGTP  (mitochondria)
   Genes: NME4 or NME6

72. Nucleoside-diphosphatase (IDP), extracellular, EC 3.6.1.6, 3.6.1.5, 3.6.1.64
   H2O + IDP -> H+ + IMP + Phosphate  (extracellular space)
   Genes: CANT1 or ENTPD1 or ENTPD8 or ENTPD3

73. Nucleoside-diphosphatase (GDP), extracellular, EC 3.6.1.6, 3.6.1.5, 3.6.1.42
   GDP + H2O -> GMP + H+ + Phosphate  (extracellular space)
   Genes: CANT1 or ENTPD1 or ENTPD8 or ENTPD3

74. 5'-nucleotidase (GMP), extracellular, EC 3.1.3.5
   GMP + H2O -> Guanosine + Phosphate  (extracellular space)
   Genes: NT5E or NT5C

75. Nucleoside-diphosphatase (UDP), endoplasmic reticulum, EC 3.6.1.6, 3.6.1.5, 3.1.3.2, 3.6.1.9
   H2O + UDP -> H+ + Phosphate + UMP  (endoplasmic reticulum)
   Genes: CANT1 or ENTPD5 or ENTPD4

76. Nucleoside-diphosphatase (UDP), extracellular, EC 3.6.1.6, 3.6.1.5, 3.1.3.2, 3.6.1.9
   H2O + UDP -> H+ + Phosphate + UMP  (extracellular space)
   Genes: CANT1 or ENTPD1 or ENTPD8 or ENTPD3

77. 5'-nucleotidase (UMP), extracellular, EC 3.1.3.5
   H2O + UMP -> Phosphate + Uridine  (extracellular space)
   Genes: NT5E

78. Nucleoside-diphosphate kinase (ATP dIDP), EC 2.7.4.6
   ATP + DIDP; 2'-deoxyinosine-5'-diphosphate(3-) <-> ADP + DITP(4-)  (cytosol)
   Genes: NME3 or (NME2 and NME1) or NME6 or NME7 or NME7 or (NME2 and NME1)

79. Nucleoside-diphosphate kinase (ATP:dIDP), nuclear, EC 2.7.4.6
   ATP + DIDP; 2'-deoxyinosine-5'-diphosphate(3-) <-> ADP + DITP(4-)  (nucleus)
   Genes: (NME2 and NME1) or (NME1 and NME2)

80. Nucleoside-diphosphate kinase (ATP:GDP), mitochondrial, EC 2.7.4.6
   ATP + GDP <-> ADP + GTP  (mitochondria)
   Genes: NME4 or NME6

81. Nucleoside-triphosphatase (GTP), EC 3.6.1.5, 3.6.5.5, 3.6.1.15, 3.6.5.3, 3.6.5.1, 3.6.5.2, 3.6.5.6, 3.6.5.4
   GTP + H2O -> GDP + H+ + Phosphate  (extracellular space)
   Genes: CANT1 or ENTPD1 or ENTPD8 or ENTPD3

82. Guanosine 3',5'-cyclic phosphate 5'-nucleotidohydrolase, nucleus, EC 3.1.4.35, 3.1.4.17
   3',5'-Cyclic GMP + H2O -> GMP + H+  (nucleus)
   Genes: PDE9A

83. UMP kinase (UTP),nuclear
   UMP + UTP <-> 2 UDP  (nucleus)
   Genes: CMPK1

84. Uridylate kinase (dUMP), mitochondrial, EC 2.7.4.13, 2.7.4.4, 2.7.4.9
   ATP + DUMP <-> ADP + DUDP  (mitochondria)
   Genes: DTYMK

85. ATP:dUDP phosphotransferase, mitochondria, EC 2.7.4.6
   ATP + DUDP <-> ADP + DUTP  (mitochondria)
   Genes: NME4 or NME6